# De Novo Triacylglycerol Biosynthesis TG(16:0/18:1(11Z)/22:5(4Z,7Z,10Z,13Z,16Z)) (SMP0017825, PW018700)

Organism: Homo sapiens
Category: Metabolite Pathway / Metabolic

## Summary
A triglyceride (TG, triacylglycerol, TAG, or triacylglyceride) is an ester derived from glycerol and three fatty acids. Triglycerides are the main constituents of body fat in humans and other animals, as well as vegetable fat. They are also present in the blood to enable the bidirectional transference of adipose fat and blood glucose from the liver, and are a major component of human skin oils. (Wikipedia) De novo biosynthesis of triglycerides is also known as the phosphatidic acid pathway, and it is mainly associated with the liver and adipose tissue. All membrane-localized enzymes are coloured dark green in the image. First, dihydroxyacetone phosphate (or glycerone phosphate) from glycolysis is used by the cytosolic enzyme glycerol-3-phosphate dehydrogenase [NAD(+)] to synthesize sn-glycerol 3-phosphate. Second, the mitochondrial outer membrane enzyme glycerol-3-phosphate acyltransferase esterifies an acyl-group to the sn-1 position of sn-glycerol 3-phosphate to form 1-acyl-sn-glycerol 3-phosphate (lysophosphatidic acid or LPA). The next three steps are localized to the endoplasmic reticulum membrane. The enzyme 1-acyl-sn-glycerol-3-phosphate acyltransferase converts LPA into phosphatidic acid (1,2-diacyl-sn-glycerol 3-phosphate) by esterifying an acyl-group to the sn-2 position of the glycerol backbone. Next, magnesium-dependent phosphatidate phosphatase catalyzes the conversion of phosphatidic acid into diacylglycerol. Last, the enzyme diacylglycerol O-acyltransferase synthesizes triacylglycerol from diacylglycerol and a fatty acyl-CoA.

## Reactions and transport
1. NADH + Dihydroxyacetone phosphate + Hydrogen Ion => NAD + Glycerol 3-phosphate; catalyst: Glycerol-3-phosphate dehydrogenase [NAD(+)], cytoplasmic (GPD1)
2. Palmityl-CoA + Glycerol 3-phosphate => Coenzyme A + LPA(16:0/0:0); catalyst: Glycerol-3-phosphate acyltransferase 1, mitochondrial (GPAM)
3. LPA(16:0/0:0) + cis-Vaccenoyl-CoA => Coenzyme A + PA(16:0/18:1(11Z)); catalyst: 1-acyl-sn-glycerol-3-phosphate acyltransferase alpha (AGPAT1)
4. Water + PA(16:0/18:1(11Z)) => DG(16:0/18:1(11Z)/0:0) + Phosphate; catalyst: Phosphatidate phosphatase LPIN1 (LPIN1)
5. Osbondoyl-CoA + DG(16:0/18:1(11Z)/0:0) => Coenzyme A + TG(16:0/18:1(11Z)/22:5(4Z,7Z,10Z,13Z,16Z)); catalyst: Diacylglycerol O-acyltransferase 1 (DGAT1)

## Linked pathways
Glycolysis via Dihydroxyacetone phosphate

## Proteins
Glycerol-3-phosphate acyltransferase 1, mitochondrial (GPAM, Q9HCL2); Glycerol-3-phosphate dehydrogenase [NAD(+)], cytoplasmic (GPD1, P21695); 1-acyl-sn-glycerol-3-phosphate acyltransferase alpha (AGPAT1, Q99943); Diacylglycerol O-acyltransferase 1 (DGAT1, O75907); Phosphatidate phosphatase LPIN1 (LPIN1, Q14693)

## Metabolites
Coenzyme A; DG(16:0/18:1(11Z)/0:0); Dihydroxyacetone phosphate; Glycerol 3-phosphate; Hydrogen Ion; LPA(16:0/0:0); NAD; NADH; Osbondoyl-CoA; PA(16:0/18:1(11Z)); Palmityl-CoA; Phosphate; TG(16:0/18:1(11Z)/22:5(4Z,7Z,10Z,13Z,16Z)); Water; cis-Vaccenoyl-CoA

## References
PMID 18238778, PMID 21873652, PMID 16214399, PMID 8944226, PMID 24549054, PMID 7772607, PMID 14702039, PMID 17974005